Pathway: Metabolic pathways - Ferruginibacter lapsinanis (part 1 of 6)
KEGG pathway flp01100
Organism: Ferruginibacter lapsinanis (Prokaryotes > Bacteria > Bacteroidota > Ferruginibacter)
Genes are placed on KEGG's reference pathway by orthology. The organism may not use every step.
Only part of this genome's gene assignments is listed here.
Class: Pathway map

Fatty acid biosynthesis, elongation (module M00083, complete in this genome)
Step 1: Acetyl-[acyl-carrier protein] + Malonyl-[acyl-carrier protein] <=> Acetoacetyl-[acp]. Acetyl-[acyl-carrier protein] + Malonyl-[acyl-carrier protein] <=> Acetoacetyl-[acp] + CO2 + Acyl-carrier protein (R04355, EC 2.3.1.179). Catalysed by 3-oxoacyl-[acyl-carrier-protein] synthase II: fabF (LK994_06620).
Step 2: Acetoacetyl-[acp] <=> (3R)-3-Hydroxybutanoyl-[acyl-carrier protein]. (3R)-3-Hydroxybutanoyl-[acyl-carrier protein] + NADP+ <=> Acetoacetyl-[acp] + NADPH + H+ (R04533, EC 1.1.1.100). Catalysed by 3-oxoacyl-[acyl-carrier protein] reductase: fabG (LK994_05060).
Step 3: (3R)-3-Hydroxybutanoyl-[acyl-carrier protein] <=> But-2-enoyl-[acyl-carrier protein]. (3R)-3-Hydroxybutanoyl-[acyl-carrier protein] <=> But-2-enoyl-[acyl-carrier protein] + H2O (R04428, EC 4.2.1.59). Catalysed by UDP-3-O-[3-hydroxymyristoyl] N-acetylglucosamine deacetylase / 3-hydroxyacyl-[acyl-carrier-protein] dehydratase: LK994_02775.
Step 4: But-2-enoyl-[acyl-carrier protein] <=> Butyryl-[acp]. Butyryl-[acp] + NAD+ <=> But-2-enoyl-[acyl-carrier protein] + NADH + H+ (R04429, EC 1.3.1.9). Catalysed by enoyl-[acyl-carrier protein] reductase I: LK994_14235; enoyl-[acyl-carrier protein] reductase II: LK994_02115. Alternatively: Butyryl-[acp] + NADP+ <=> But-2-enoyl-[acyl-carrier protein] + NADPH + H+ (R04430, EC 1.3.1.10). Catalysed by enoyl-[acyl-carrier protein] reductase I: LK994_14235.
Step 5: Butyryl-[acp] + Malonyl-[acyl-carrier protein] <=> 3-Oxohexanoyl-[acp]. Butyryl-[acp] + Malonyl-[acyl-carrier protein] <=> 3-Oxohexanoyl-[acp] + CO2 + Acyl-carrier protein (R04952, EC 2.3.1.179). Catalysed by 3-oxoacyl-[acyl-carrier-protein] synthase II: fabF.
Step 6: 3-Oxohexanoyl-[acp] <=> (3R)-3-Hydroxyhexanoyl-[acyl-carrier protein]. (3R)-3-Hydroxyhexanoyl-[acyl-carrier protein] + NADP+ <=> 3-Oxohexanoyl-[acp] + NADPH + H+ (R04953, EC 1.1.1.100). Catalysed by 3-oxoacyl-[acyl-carrier protein] reductase: fabG.
Step 7: (3R)-3-Hydroxyhexanoyl-[acyl-carrier protein] <=> trans-Hex-2-enoyl-[acp]. (3R)-3-Hydroxyhexanoyl-[acyl-carrier protein] <=> trans-Hex-2-enoyl-[acp] + H2O (R04954, EC 4.2.1.59). Catalysed by UDP-3-O-[3-hydroxymyristoyl] N-acetylglucosamine deacetylase / 3-hydroxyacyl-[acyl-carrier-protein] dehydratase: LK994_02775.
Step 8: trans-Hex-2-enoyl-[acp] <=> Hexanoyl-[acp]. Hexanoyl-[acp] + NAD+ <=> trans-Hex-2-enoyl-[acp] + NADH + H+ (R04955, EC 1.3.1.9). Catalysed by enoyl-[acyl-carrier protein] reductase I: LK994_14235; enoyl-[acyl-carrier protein] reductase II: LK994_02115. Alternatively: Hexanoyl-[acp] + NADP+ <=> trans-Hex-2-enoyl-[acp] + NADPH + H+ (R04956, EC 1.3.1.10). Catalysed by enoyl-[acyl-carrier protein] reductase I: LK994_14235.
Step 9: Hexanoyl-[acp] + Malonyl-[acyl-carrier protein] <=> 3-Oxooctanoyl-[acp]. Hexanoyl-[acp] + Malonyl-[acyl-carrier protein] <=> 3-Oxooctanoyl-[acp] + CO2 + Acyl-carrier protein (R04957, EC 2.3.1.179). Catalysed by 3-oxoacyl-[acyl-carrier-protein] synthase II: fabF.
Step 10: 3-Oxooctanoyl-[acp] <=> (3R)-3-Hydroxyoctanoyl-[acyl-carrier protein]. (3R)-3-Hydroxyoctanoyl-[acyl-carrier protein] + NADP+ <=> 3-Oxooctanoyl-[acp] + NADPH + H+ (R04536, EC 1.1.1.100). Catalysed by 3-oxoacyl-[acyl-carrier protein] reductase: fabG.
Step 11: (3R)-3-Hydroxyoctanoyl-[acyl-carrier protein] <=> trans-Oct-2-enoyl-[acp]. (3R)-3-Hydroxyoctanoyl-[acyl-carrier protein] <=> trans-Oct-2-enoyl-[acp] + H2O (R04537, EC 4.2.1.59). Catalysed by UDP-3-O-[3-hydroxymyristoyl] N-acetylglucosamine deacetylase / 3-hydroxyacyl-[acyl-carrier-protein] dehydratase: LK994_02775.
Step 12: trans-Oct-2-enoyl-[acp] <=> Octanoyl-[acp]. Octanoyl-[acp] + NAD+ <=> trans-Oct-2-enoyl-[acp] + NADH + H+ (R04958, EC 1.3.1.9). Catalysed by enoyl-[acyl-carrier protein] reductase I: LK994_14235; enoyl-[acyl-carrier protein] reductase II: LK994_02115. Alternatively: Octanoyl-[acp] + NADP+ <=> trans-Oct-2-enoyl-[acp] + NADPH + H+ (R04959, EC 1.3.1.10). Catalysed by enoyl-[acyl-carrier protein] reductase I: LK994_14235.
Step 13: Octanoyl-[acp] + Malonyl-[acyl-carrier protein] <=> 3-Oxodecanoyl-[acp]. Octanoyl-[acp] + Malonyl-[acyl-carrier protein] <=> 3-Oxodecanoyl-[acp] + CO2 + Acyl-carrier protein (R04960, EC 2.3.1.179). Catalysed by 3-oxoacyl-[acyl-carrier-protein] synthase II: fabF.
Step 14: 3-Oxodecanoyl-[acp] <=> (3R)-3-Hydroxydecanoyl-[acyl-carrier protein]. (3R)-3-Hydroxydecanoyl-[acyl-carrier protein] + NADP+ <=> 3-Oxodecanoyl-[acp] + NADPH (R04534, EC 1.1.1.100). Catalysed by 3-oxoacyl-[acyl-carrier protein] reductase: fabG.
Step 15: (3R)-3-Hydroxydecanoyl-[acyl-carrier protein] <=> trans-Dec-2-enoyl-[acp]. (3R)-3-Hydroxydecanoyl-[acyl-carrier protein] <=> trans-Dec-2-enoyl-[acp] + H2O (R04535, EC 4.2.1.59). Catalysed by UDP-3-O-[3-hydroxymyristoyl] N-acetylglucosamine deacetylase / 3-hydroxyacyl-[acyl-carrier-protein] dehydratase: LK994_02775.
Step 16: trans-Dec-2-enoyl-[acp] <=> Decanoyl-[acp]. Decanoyl-[acp] + NAD+ <=> trans-Dec-2-enoyl-[acp] + NADH + H+ (R04961, EC 1.3.1.9). Catalysed by enoyl-[acyl-carrier protein] reductase I: LK994_14235; enoyl-[acyl-carrier protein] reductase II: LK994_02115. Alternatively: Decanoyl-[acp] + NADP+ <=> trans-Dec-2-enoyl-[acp] + NADPH + H+ (R04962, EC 1.3.1.10). Catalysed by enoyl-[acyl-carrier protein] reductase I: LK994_14235.
Step 17: Decanoyl-[acp] + Malonyl-[acyl-carrier protein] <=> 3-Oxododecanoyl-[acp]. Decanoyl-[acp] + Malonyl-[acyl-carrier protein] <=> 3-Oxododecanoyl-[acp] + CO2 + Acyl-carrier protein (R04963, EC 2.3.1.179). Catalysed by 3-oxoacyl-[acyl-carrier-protein] synthase II: fabF.
Step 18: 3-Oxododecanoyl-[acp] <=> (3R)-3-Hydroxydodecanoyl-[acyl-carrier protein]. (3R)-3-Hydroxydodecanoyl-[acyl-carrier protein] + NADP+ <=> 3-Oxododecanoyl-[acp] + NADPH + H+ (R04964, EC 1.1.1.100). Catalysed by 3-oxoacyl-[acyl-carrier protein] reductase: fabG.
Step 19: (3R)-3-Hydroxydodecanoyl-[acyl-carrier protein] <=> trans-Dodec-2-enoyl-[acp]. (3R)-3-Hydroxydodecanoyl-[acyl-carrier protein] <=> trans-Dodec-2-enoyl-[acp] + H2O (R04965, EC 4.2.1.59). Catalysed by UDP-3-O-[3-hydroxymyristoyl] N-acetylglucosamine deacetylase / 3-hydroxyacyl-[acyl-carrier-protein] dehydratase: LK994_02775.
Step 20: trans-Dodec-2-enoyl-[acp] <=> Dodecanoyl-[acyl-carrier protein]. Dodecanoyl-[acyl-carrier protein] + NAD+ <=> trans-Dodec-2-enoyl-[acp] + NADH + H+ (R04724, EC 1.3.1.9). Catalysed by enoyl-[acyl-carrier protein] reductase I: LK994_14235; enoyl-[acyl-carrier protein] reductase II: LK994_02115. Alternatively: Dodecanoyl-[acyl-carrier protein] + NADP+ <=> trans-Dodec-2-enoyl-[acp] + NADPH + H+ (R04725, EC 1.3.1.10). Catalysed by enoyl-[acyl-carrier protein] reductase I: LK994_14235.
Step 21: Dodecanoyl-[acyl-carrier protein] + Malonyl-[acyl-carrier protein] <=> 3-Oxotetradecanoyl-[acp]. Dodecanoyl-[acyl-carrier protein] + Malonyl-[acyl-carrier protein] <=> 3-Oxotetradecanoyl-[acp] + CO2 + Acyl-carrier protein (R04726, EC 2.3.1.179). Catalysed by 3-oxoacyl-[acyl-carrier-protein] synthase II: fabF.
Step 22: 3-Oxotetradecanoyl-[acp] <=> (3R)-3-Hydroxytetradecanoyl-[acyl-carrier protein]. (3R)-3-Hydroxytetradecanoyl-[acyl-carrier protein] + NADP+ <=> 3-Oxotetradecanoyl-[acp] + NADPH + H+ (R04566, EC 1.1.1.100). Catalysed by 3-oxoacyl-[acyl-carrier protein] reductase: fabG.
Step 23: (3R)-3-Hydroxytetradecanoyl-[acyl-carrier protein] <=> trans-Tetradec-2-enoyl-[acp]. (3R)-3-Hydroxytetradecanoyl-[acyl-carrier protein] <=> trans-Tetradec-2-enoyl-[acp] + H2O (R04568, EC 4.2.1.59). Catalysed by UDP-3-O-[3-hydroxymyristoyl] N-acetylglucosamine deacetylase / 3-hydroxyacyl-[acyl-carrier-protein] dehydratase: LK994_02775.
Step 24: trans-Tetradec-2-enoyl-[acp] <=> Tetradecanoyl-[acp]. Tetradecanoyl-[acp] + NAD+ <=> trans-Tetradec-2-enoyl-[acp] + NADH + H+ (R04966, EC 1.3.1.9). Catalysed by enoyl-[acyl-carrier protein] reductase I: LK994_14235; enoyl-[acyl-carrier protein] reductase II: LK994_02115. Alternatively: Tetradecanoyl-[acp] + NADP+ <=> trans-Tetradec-2-enoyl-[acp] + NADPH + H+ (R04967, EC 1.3.1.10). Catalysed by enoyl-[acyl-carrier protein] reductase I: LK994_14235.
Step 25: Tetradecanoyl-[acp] + Malonyl-[acyl-carrier protein] <=> 3-Oxohexadecanoyl-[acp]. Tetradecanoyl-[acp] + Malonyl-[acyl-carrier protein] <=> 3-Oxohexadecanoyl-[acp] + CO2 + Acyl-carrier protein (R04968, EC 2.3.1.179). Catalysed by 3-oxoacyl-[acyl-carrier-protein] synthase II: fabF.
Step 26: 3-Oxohexadecanoyl-[acp] <=> (3R)-3-Hydroxypalmitoyl-[acyl-carrier protein]. (3R)-3-Hydroxypalmitoyl-[acyl-carrier protein] + NADP+ <=> 3-Oxohexadecanoyl-[acp] + NADPH + H+ (R04543, EC 1.1.1.100). Catalysed by 3-oxoacyl-[acyl-carrier protein] reductase: fabG.
Step 27: (3R)-3-Hydroxypalmitoyl-[acyl-carrier protein] <=> trans-Hexadec-2-enoyl-[acp]. (3R)-3-Hydroxypalmitoyl-[acyl-carrier protein] <=> trans-Hexadec-2-enoyl-[acp] + H2O (R04544, EC 4.2.1.59). Catalysed by UDP-3-O-[3-hydroxymyristoyl] N-acetylglucosamine deacetylase / 3-hydroxyacyl-[acyl-carrier-protein] dehydratase: LK994_02775.
Step 28: trans-Hexadec-2-enoyl-[acp] <=> Hexadecanoyl-[acp]. Hexadecanoyl-[acp] + NAD+ <=> trans-Hexadec-2-enoyl-[acp] + NADH + H+ (R04969, EC 1.3.1.9). Catalysed by enoyl-[acyl-carrier protein] reductase I: LK994_14235; enoyl-[acyl-carrier protein] reductase II: LK994_02115. Alternatively: Hexadecanoyl-[acp] + NADP+ <=> trans-Hexadec-2-enoyl-[acp] + NADPH + H+ (R04970, EC 1.3.1.10). Catalysed by enoyl-[acyl-carrier protein] reductase I: LK994_14235.

Citrate cycle (TCA cycle, Krebs cycle) (module M00009, complete in this genome)
Step 1: Acetyl-CoA + Oxaloacetate <=> Citrate. Citrate + CoA <=> Acetyl-CoA + H2O + Oxaloacetate (R00351, EC 2.3.3.1). Catalysed by citrate synthase: LK994_01115.
Step 2: Citrate <=> Isocitrate. Citrate <=> cis-Aconitate + H2O (R01325, EC 4.2.1.3). Catalysed by aconitate hydratase A / 2-methylisocitrate dehydratase: LK994_00390. Then: Isocitrate <=> cis-Aconitate + H2O (R01900, EC 4.2.1.3). Catalysed by aconitate hydratase A / 2-methylisocitrate dehydratase: LK994_00390. Alternatively: Citrate <=> Isocitrate (R01324, EC 4.2.1.3). Catalysed by aconitate hydratase A / 2-methylisocitrate dehydratase: LK994_00390.
Step 3: Isocitrate <=> 2-Oxoglutarate. Isocitrate + NADP+ <=> Oxalosuccinate + NADPH + H+ (R01899, EC 1.1.1.42). Catalysed by isocitrate dehydrogenase: LK994_06995. Then: Oxalosuccinate <=> 2-Oxoglutarate + CO2 (R00268, EC 1.1.1.42). Catalysed by isocitrate dehydrogenase: LK994_06995. Alternatively: Isocitrate + NADP+ <=> 2-Oxoglutarate + CO2 + NADPH + H+ (R00267, EC 1.1.1.42). Catalysed by isocitrate dehydrogenase: LK994_06995.
Step 4: 2-Oxoglutarate + Enzyme N6-(lipoyl)lysine => [Dihydrolipoyllysine-residue succinyltransferase] S-succinyldihydrolipoyllysine. 2-Oxoglutarate + Thiamin diphosphate <=> 3-Carboxy-1-hydroxypropyl-ThPP + CO2 (R00621, EC 1.2.4.2). Catalysed by 2-oxoglutarate dehydrogenase E1 component: LK994_01805. Then: 3-Carboxy-1-hydroxypropyl-ThPP + Enzyme N6-(lipoyl)lysine <=> [Dihydrolipoyllysine-residue succinyltransferase] S-succinyldihydrolipoyllysine + Thiamin diphosphate (R03316, EC 1.2.4.2). Catalysed by 2-oxoglutarate dehydrogenase E1 component: LK994_01805. Alternatively: 2-Oxoglutarate + Enzyme N6-(lipoyl)lysine <=> [Dihydrolipoyllysine-residue succinyltransferase] S-succinyldihydrolipoyllysine + CO2 (R01700, EC 1.2.4.2). Catalysed by 2-oxoglutarate dehydrogenase E1 component: LK994_01805.
Step 5: [Dihydrolipoyllysine-residue succinyltransferase] S-succinyldihydrolipoyllysine => Succinyl-CoA + Enzyme N6-(dihydrolipoyl)lysine. Succinyl-CoA + Enzyme N6-(dihydrolipoyl)lysine <=> CoA + [Dihydrolipoyllysine-residue succinyltransferase] S-succinyldihydrolipoyllysine (R02570, EC 2.3.1.61). Catalysed by 2-oxoglutarate dehydrogenase E2 component (dihydrolipoamide succinyltransferase): odhB (LK994_01820), LK994_08150.
Step 6: Enzyme N6-(dihydrolipoyl)lysine <=> Enzyme N6-(lipoyl)lysine. Enzyme N6-(dihydrolipoyl)lysine + NAD+ <=> Enzyme N6-(lipoyl)lysine + NADH + H+ (R07618, EC 1.8.1.4). Catalysed by dihydrolipoyl dehydrogenase: lpdA (LK994_09615).
Alternative to steps 4-5: 2-Oxoglutarate <=> Succinyl-CoA. 2 Reduced ferredoxin + Succinyl-CoA + CO2 + 2 H+ <=> 2 Oxidized ferredoxin + 2-Oxoglutarate + CoA (R01197, EC 1.2.7.11, 1.2.7.3). Catalysed by 2-oxoglutarate/2-oxoacid ferredoxin oxidoreductase subunit alpha: LK994_06210; 2-oxoglutarate/2-oxoacid ferredoxin oxidoreductase subunit beta: LK994_04180.
Step 7: Succinyl-CoA <=> Succinate. ATP + Succinate + CoA <=> ADP + Orthophosphate + Succinyl-CoA (R00405, EC 6.2.1.5). Catalysed by succinyl-CoA synthetase alpha subunit: sucD (LK994_07405); succinyl-CoA synthetase beta subunit: sucC (LK994_13765).
Step 8: Succinate <=> Fumarate. Quinone + Succinate <=> Hydroquinone + Fumarate (R02164, EC 1.3.5.1). Catalysed by succinate dehydrogenase flavoprotein subunit: LK994_08970; succinate dehydrogenase iron-sulfur subunit: LK994_08960; succinate dehydrogenase cytochrome b subunit: LK994_08975.
Step 9: Fumarate <=> (S)-Malate. (S)-Malate <=> Fumarate + H2O (R01082, EC 4.2.1.2). Catalysed by fumarate hydratase, class II: fumC (LK994_06890).
Step 10: (S)-Malate <=> Oxaloacetate. (S)-Malate + NAD+ <=> Oxaloacetate + NADH + H+ (R00342, EC 1.1.1.37). Catalysed by malate dehydrogenase: mdh (LK994_09995).

Valine/isoleucine biosynthesis, pyruvate => valine / 2-oxobutanoate => isoleucine (module M00019, complete in this genome)
Step 1: Pyruvate <=> (S)-2-Acetolactate. (S)-2-Acetolactate + CO2 <=> 2 Pyruvate (R00226, EC 2.2.1.6). Catalysed by acetolactate synthase I/II/III large subunit: ilvB (LK994_10985); acetolactate synthase I/III small subunit: ilvN (LK994_10990).
Step 2: (S)-2-Acetolactate <=> 3-Hydroxy-3-methyl-2-oxobutanoic acid (R05071, EC 1.1.1.86). Catalysed by ketol-acid reductoisomerase: ilvC (LK994_10995).
Step 3: 3-Hydroxy-3-methyl-2-oxobutanoic acid => (R)-2,3-Dihydroxy-3-methylbutanoate. (R)-2,3-Dihydroxy-3-methylbutanoate + NADP+ <=> 3-Hydroxy-3-methyl-2-oxobutanoic acid + NADPH + H+ (R04440, EC 1.1.1.86). Catalysed by ketol-acid reductoisomerase: ilvC.
Alternative to steps 2-3: (S)-2-Acetolactate => (R)-2,3-Dihydroxy-3-methylbutanoate. (R)-2,3-Dihydroxy-3-methylbutanoate + NADP+ <=> (S)-2-Acetolactate + NADPH + H+ (R04439, EC 1.1.1.86). Catalysed by ketol-acid reductoisomerase: ilvC.
Step 4: (R)-2,3-Dihydroxy-3-methylbutanoate <=> 3-Methyl-2-oxobutanoic acid. (R)-2,3-Dihydroxy-3-methylbutanoate <=> 3-Methyl-2-oxobutanoic acid + H2O (R04441, EC 4.2.1.9). Catalysed by dihydroxy-acid dehydratase: ilvD (LK994_10980).
Step 5: 3-Methyl-2-oxobutanoic acid <=> L-Valine. L-Valine + 2-Oxoglutarate <=> 3-Methyl-2-oxobutanoic acid + L-Glutamate (R01214, EC 2.6.1.42). Catalysed by branched-chain amino acid aminotransferase: LK994_07745, LK994_09880.
Step 6: New starting compound: 2-Oxobutanoate <=> (S)-2-Aceto-2-hydroxybutanoate. Pyruvate + 2-Oxobutanoate <=> (S)-2-Aceto-2-hydroxybutanoate + CO2 (R08648, EC 2.2.1.6). Catalysed by acetolactate synthase I/II/III large subunit: ilvB; acetolactate synthase I/III small subunit: ilvN.
Step 7: (S)-2-Aceto-2-hydroxybutanoate <=> (R)-3-Hydroxy-3-methyl-2-oxopentanoate (R05069, EC 1.1.1.86). Catalysed by ketol-acid reductoisomerase: ilvC.
Step 8: (R)-3-Hydroxy-3-methyl-2-oxopentanoate => (R)-2,3-Dihydroxy-3-methylpentanoate. (R)-2,3-Dihydroxy-3-methylpentanoate + NADP+ <=> (R)-3-Hydroxy-3-methyl-2-oxopentanoate + NADPH + H+ (R05068, EC 1.1.1.86). Catalysed by ketol-acid reductoisomerase: ilvC.
Step 9: (R)-2,3-Dihydroxy-3-methylpentanoate <=> (S)-3-Methyl-2-oxopentanoic acid. (R)-2,3-Dihydroxy-3-methylpentanoate <=> (S)-3-Methyl-2-oxopentanoic acid + H2O (R05070, EC 4.2.1.9). Catalysed by dihydroxy-acid dehydratase: ilvD.
Step 10: (S)-3-Methyl-2-oxopentanoic acid <=> L-Isoleucine. L-Isoleucine + 2-Oxoglutarate <=> (S)-3-Methyl-2-oxopentanoic acid + L-Glutamate (R02199, EC 2.6.1.42). Catalysed by branched-chain amino acid aminotransferase: LK994_07745, LK994_09880.

De novo purine biosynthesis, PRPP + glutamine => IMP (module M00048, complete in this genome)
Step 1: 5-Phospho-alpha-D-ribose 1-diphosphate + L-Glutamine <=> 5-Phosphoribosylamine. 5-Phosphoribosylamine + Diphosphate + L-Glutamate <=> L-Glutamine + 5-Phospho-alpha-D-ribose 1-diphosphate + H2O (R01072, EC 2.4.2.14). Catalysed by amidophosphoribosyltransferase: LK994_05110.
Step 2: 5-Phosphoribosylamine <=> 5'-Phosphoribosylglycinamide. ATP + 5-Phosphoribosylamine + Glycine <=> ADP + Orthophosphate + 5'-Phosphoribosylglycinamide (R04144, EC 6.3.4.13). Catalysed by phosphoribosylamine---glycine ligase: purD (LK994_03200).
Step 3: 5'-Phosphoribosylglycinamide <=> 5'-Phosphoribosyl-N-formylglycinamide. 10-Formyltetrahydrofolate + 5'-Phosphoribosylglycinamide <=> Tetrahydrofolate + 5'-Phosphoribosyl-N-formylglycinamide (R04325, EC 2.1.2.2). Catalysed by phosphoribosylglycinamide formyltransferase 1: LK994_04350.
Step 4: 5'-Phosphoribosyl-N-formylglycinamide <=> 2-(Formamido)-N1-(5'-phosphoribosyl)acetamidine. ATP + 5'-Phosphoribosyl-N-formylglycinamide + L-Glutamine + H2O <=> ADP + Orthophosphate + 2-(Formamido)-N1-(5'-phosphoribosyl)acetamidine + L-Glutamate (R04463, EC 6.3.5.3). Catalysed by phosphoribosylformylglycinamidine synthase subunit PurS: purS (LK994_08080); phosphoribosylformylglycinamidine synthase subunit PurQ / glutaminase: purQ (LK994_02150); phosphoribosylformylglycinamidine synthase subunit PurL: purL (LK994_08135).
Step 5: 2-(Formamido)-N1-(5'-phosphoribosyl)acetamidine <=> Aminoimidazole ribotide. ATP + 2-(Formamido)-N1-(5'-phosphoribosyl)acetamidine <=> ADP + Orthophosphate + Aminoimidazole ribotide (R04208, EC 6.3.3.1). Catalysed by phosphoribosylformylglycinamidine cyclo-ligase: LK994_08730.
Step 6: Aminoimidazole ribotide <=> 5-Carboxyamino-1-(5-phospho-D-ribosyl)imidazole. ATP + Aminoimidazole ribotide + HCO3- <=> ADP + Orthophosphate + 5-Carboxyamino-1-(5-phospho-D-ribosyl)imidazole (R07404, EC 6.3.4.18). Catalysed by 5-(carboxyamino)imidazole ribonucleotide synthase: LK994_00030.
Step 7: 5-Carboxyamino-1-(5-phospho-D-ribosyl)imidazole <=> 1-(5-Phospho-D-ribosyl)-5-amino-4-imidazolecarboxylate (R07405, EC 5.4.99.18). Catalysed by 5-(carboxyamino)imidazole ribonucleotide mutase: purE (LK994_00035).
Step 8: 1-(5-Phospho-D-ribosyl)-5-amino-4-imidazolecarboxylate <=> 1-(5'-Phosphoribosyl)-5-amino-4-(N-succinocarboxamide)-imidazole. ATP + 1-(5-Phospho-D-ribosyl)-5-amino-4-imidazolecarboxylate + L-Aspartate <=> ADP + Orthophosphate + 1-(5'-Phosphoribosyl)-5-amino-4-(N-succinocarboxamide)-imidazole (R04591, EC 6.3.2.6). Catalysed by phosphoribosylaminoimidazole-succinocarboxamide synthase: LK994_09720.
Step 9: 1-(5'-Phosphoribosyl)-5-amino-4-(N-succinocarboxamide)-imidazole <=> 1-(5'-Phosphoribosyl)-5-amino-4-imidazolecarboxamide. 1-(5'-Phosphoribosyl)-5-amino-4-(N-succinocarboxamide)-imidazole <=> Fumarate + 1-(5'-Phosphoribosyl)-5-amino-4-imidazolecarboxamide (R04559, EC 4.3.2.2). Catalysed by adenylosuccinate lyase: purB (LK994_10415).
Step 10: 1-(5'-Phosphoribosyl)-5-amino-4-imidazolecarboxamide <=> 1-(5'-Phosphoribosyl)-5-formamido-4-imidazolecarboxamide. 10-Formyltetrahydrofolate + 1-(5'-Phosphoribosyl)-5-amino-4-imidazolecarboxamide <=> Tetrahydrofolate + 1-(5'-Phosphoribosyl)-5-formamido-4-imidazolecarboxamide (R04560, EC 2.1.2.3). Catalysed by phosphoribosylaminoimidazolecarboxamide formyltransferase / IMP cyclohydrolase: purH (LK994_05845).
Step 11: 1-(5'-Phosphoribosyl)-5-formamido-4-imidazolecarboxamide <=> IMP. IMP + H2O <=> 1-(5'-Phosphoribosyl)-5-formamido-4-imidazolecarboxamide (R01127, EC 3.5.4.10). Catalysed by phosphoribosylaminoimidazolecarboxamide formyltransferase / IMP cyclohydrolase: purH.

Histidine biosynthesis, PRPP => histidine (module M00026, complete in this genome)
Step 1: 5-Phospho-alpha-D-ribose 1-diphosphate <=> 1-(5-Phospho-D-ribosyl)-ATP. 1-(5-Phospho-D-ribosyl)-ATP + Diphosphate <=> ATP + 5-Phospho-alpha-D-ribose 1-diphosphate (R01071, EC 2.4.2.17). Catalysed by ATP phosphoribosyltransferase: hisG (LK994_14155).
Step 2: 1-(5-Phospho-D-ribosyl)-ATP <=> Phosphoribosyl-AMP. 1-(5-Phospho-D-ribosyl)-ATP + H2O <=> Phosphoribosyl-AMP + Diphosphate (R04035, EC 3.6.1.31). Catalysed by phosphoribosyl-AMP cyclohydrolase / phosphoribosyl-ATP pyrophosphohydrolase: hisIE (LK994_14115).
Step 3: Phosphoribosyl-AMP <=> 5-(5-Phospho-D-ribosylaminoformimino)-1-(5-phosphoribosyl)-imidazole-4-carboxamide. Phosphoribosyl-AMP + H2O <=> 5-(5-Phospho-D-ribosylaminoformimino)-1-(5-phosphoribosyl)-imidazole-4-carboxamide (R04037, EC 3.5.4.19). Catalysed by phosphoribosyl-AMP cyclohydrolase / phosphoribosyl-ATP pyrophosphohydrolase: hisIE.
Step 4: 5-(5-Phospho-D-ribosylaminoformimino)-1-(5-phosphoribosyl)-imidazole-4-carboxamide <=> N-(5'-Phospho-D-1'-ribulosylformimino)-5-amino-1-(5''-phospho-D-ribosyl)-4-imidazolecarboxamide (R04640, EC 5.3.1.16). Catalysed by phosphoribosylformimino-5-aminoimidazole carboxamide ribotide isomerase: hisA (LK994_14125).
Step 5: N-(5'-Phospho-D-1'-ribulosylformimino)-5-amino-1-(5''-phospho-D-ribosyl)-4-imidazolecarboxamide <=> D-erythro-1-(Imidazol-4-yl)glycerol 3-phosphate. N-(5'-Phospho-D-1'-ribulosylformimino)-5-amino-1-(5''-phospho-D-ribosyl)-4-imidazolecarboxamide + L-Glutamine <=> D-erythro-1-(Imidazol-4-yl)glycerol 3-phosphate + 1-(5'-Phosphoribosyl)-5-amino-4-imidazolecarboxamide + L-Glutamate (R04558, EC 4.3.2.10). Catalysed by imidazole glycerol-phosphate synthase subunit HisF: hisF (LK994_14120); imidazole glycerol-phosphate synthase subunit HisH: hisH (LK994_14130).
Step 6: D-erythro-1-(Imidazol-4-yl)glycerol 3-phosphate <=> 3-(Imidazol-4-yl)-2-oxopropyl phosphate. D-erythro-1-(Imidazol-4-yl)glycerol 3-phosphate <=> 3-(Imidazol-4-yl)-2-oxopropyl phosphate + H2O (R03457, EC 4.2.1.19). Catalysed by imidazoleglycerol-phosphate dehydratase / histidinol-phosphatase: hisB (LK994_14135).
Step 7: 3-(Imidazol-4-yl)-2-oxopropyl phosphate <=> L-Histidinol phosphate. L-Histidinol phosphate + 2-Oxoglutarate <=> 3-(Imidazol-4-yl)-2-oxopropyl phosphate + L-Glutamate (R03243, EC 2.6.1.9). Catalysed by histidinol-phosphate aminotransferase: hisC (LK994_14140).
Step 8: L-Histidinol phosphate <=> L-Histidinol. L-Histidinol phosphate + H2O <=> L-Histidinol + Orthophosphate (R03013, EC 3.1.3.15). Catalysed by imidazoleglycerol-phosphate dehydratase / histidinol-phosphatase: hisB.
Step 9: L-Histidinol <=> L-Histidinal. L-Histidinol + NAD+ <=> L-Histidinal + NADH + H+ (R03012, EC 1.1.1.23). Catalysed by histidinol dehydrogenase: hisD (LK994_14150).
Step 10: L-Histidinal <=> L-Histidine. L-Histidinal + H2O + NAD+ <=> L-Histidine + NADH + H+ (R01163, EC 1.1.1.23). Catalysed by histidinol dehydrogenase: hisD.

Glycolysis (Embden-Meyerhof pathway), glucose => pyruvate (module M00001, complete in this genome)
Step 1: alpha-D-Glucose <=> alpha-D-Glucose 6-phosphate. ATP + alpha-D-Glucose <=> ADP + alpha-D-Glucose 6-phosphate (R01786, EC 2.7.1.2). Catalysed by glucokinase: LK994_11795.
Step 2: alpha-D-Glucose 6-phosphate <=> D-Fructose 6-phosphate (R13199, EC 5.3.1.9). Catalysed by glucose-6-phosphate isomerase: pgi (LK994_12435).
Step 3: D-Fructose 6-phosphate <=> D-Fructose 1,6-bisphosphate. ATP + D-Fructose 6-phosphate <=> ADP + D-Fructose 1,6-bisphosphate (R00756, EC 2.7.1.11). Catalysed by 6-phosphofructokinase 1: pfkA (LK994_11045); 6-phosphofructokinase 2: LK994_04790.
Step 4: D-Fructose 1,6-bisphosphate <=> Glycerone phosphate + D-Glyceraldehyde 3-phosphate (R01068, EC 4.1.2.13). Catalysed by fructose-bisphosphate aldolase, class II: fbaA (LK994_08920).
Step 5: Glycerone phosphate <=> D-Glyceraldehyde 3-phosphate. D-Glyceraldehyde 3-phosphate <=> Glycerone phosphate (R01015, EC 5.3.1.1). Catalysed by triosephosphate isomerase (TIM): tpiA (LK994_14175).
Step 6: D-Glyceraldehyde 3-phosphate <=> 3-Phospho-D-glyceroyl phosphate. D-Glyceraldehyde 3-phosphate + Orthophosphate + NAD+ <=> 3-Phospho-D-glyceroyl phosphate + NADH + H+ (R01061, EC 1.2.1.12). Catalysed by glyceraldehyde 3-phosphate dehydrogenase (phosphorylating): gap (LK994_07195).
Step 7: 3-Phospho-D-glyceroyl phosphate <=> 3-Phospho-D-glycerate. ATP + 3-Phospho-D-glycerate <=> ADP + 3-Phospho-D-glyceroyl phosphate (R01512, EC 2.7.2.3). Catalysed by phosphoglycerate kinase: LK994_07200.
Step 8: 3-Phospho-D-glycerate <=> 2-Phospho-D-glycerate. 2-Phospho-D-glycerate <=> 3-Phospho-D-glycerate (R01518, EC 5.4.2.12). Catalysed by 2,3-bisphosphoglycerate-independent phosphoglycerate mutase: gpmI (LK994_06715).
Step 9: 2-Phospho-D-glycerate <=> Phosphoenolpyruvate. 2-Phospho-D-glycerate <=> Phosphoenolpyruvate + H2O (R00658, EC 4.2.1.11). Catalysed by enolase 1/2/3: eno (LK994_06235).
Step 10: Phosphoenolpyruvate <=> Pyruvate. ATP + Pyruvate <=> ADP + Phosphoenolpyruvate (R00200, EC 2.7.1.40). Catalysed by pyruvate kinase: pyk (LK994_11040).

Heme biosynthesis, plants and bacteria, glutamate => heme (module M00121, complete in this genome)
Step 1: L-Glutamate <=> L-Glutamyl-tRNA(Glu). tRNA(Glu) + L-Glutamate + ATP <=> L-Glutamyl-tRNA(Glu) + Diphosphate + AMP (R05578, EC 6.1.1.17). Catalysed by glutamyl-tRNA synthetase: gltX (LK994_06920).
Step 2: L-Glutamyl-tRNA(Glu) <=> (S)-4-Amino-5-oxopentanoate. L-Glutamyl-tRNA(Glu) + NADPH + H+ <=> (S)-4-Amino-5-oxopentanoate + tRNA(Glu) + NADP+ (R04109, EC 1.2.1.70). Catalysed by glutamyl-tRNA reductase: hemA (LK994_10070).
Step 3: (S)-4-Amino-5-oxopentanoate <=> 5-Aminolevulinate. 5-Aminolevulinate <=> (S)-4-Amino-5-oxopentanoate (R02272, EC 5.4.3.8). Catalysed by glutamate-1-semialdehyde 2,1-aminomutase: hemL (LK994_10040).
Step 4: 5-Aminolevulinate <=> Porphobilinogen. 2 5-Aminolevulinate <=> Porphobilinogen + 2 H2O (R00036, EC 4.2.1.24). Catalysed by porphobilinogen synthase: hemB (LK994_10045).
Step 5: Porphobilinogen <=> Hydroxymethylbilane. 4 Porphobilinogen + H2O <=> Hydroxymethylbilane + 4 Ammonia (R00084, EC 2.5.1.61). Catalysed by hydroxymethylbilane synthase: hemC (LK994_10065).
Step 6: Hydroxymethylbilane <=> Uroporphyrinogen III. Hydroxymethylbilane <=> Uroporphyrinogen III + H2O (R03165, EC 4.2.1.75). Catalysed by uroporphyrinogen-III synthase: LK994_06660, LK994_10060.
Step 7: Uroporphyrinogen III <=> Coproporphyrinogen III. Uroporphyrinogen III <=> Coproporphyrinogen III + 4 CO2 (R03197, EC 4.1.1.37). Catalysed by uroporphyrinogen decarboxylase: hemE (LK994_10055).
Step 8: Coproporphyrinogen III <=> Protoporphyrinogen IX. Coproporphyrinogen III + Oxygen <=> Protoporphyrinogen IX + 2 CO2 + 2 H2O (R03220, EC 1.3.3.3). Catalysed by coproporphyrinogen III oxidase: hemF (LK994_10050). Alternatively: Coproporphyrinogen III + 2 S-Adenosyl-L-methionine <=> Protoporphyrinogen IX + 2 CO2 + 2 L-Methionine + 2 5'-Deoxyadenosine (R06895, EC 1.3.98.3). Catalysed by oxygen-independent coproporphyrinogen III oxidase: hemN (LK994_07310).
Step 9: Protoporphyrinogen IX <=> Protoporphyrin. Reaction R03222 or R09489 or R12605.
Step 10: Protoporphyrin <=> Heme. Protoporphyrin + Fe2+ <=> Heme + 2 H+ (R00310, EC 4.98.1.1). Catalysed by protoporphyrin/coproporphyrin ferrochelatase: hemH (LK994_10075).

Gluconeogenesis, oxaloacetate => fructose-6P (module M00003, complete in this genome)
Step 1: Oxaloacetate <=> Phosphoenolpyruvate. GTP + Oxaloacetate <=> GDP + Phosphoenolpyruvate + CO2 (R00431, EC 4.1.1.32). Catalysed by phosphoenolpyruvate carboxykinase (GTP): LK994_08625. Alternatively: ITP + Oxaloacetate <=> IDP + Phosphoenolpyruvate + CO2 (R00726, EC 4.1.1.32). Catalysed by phosphoenolpyruvate carboxykinase (GTP): LK994_08625.
Step 2: Phosphoenolpyruvate <=> 2-Phospho-D-glycerate. Reaction R00658 (eno), as in step 9 of module M00001.
Step 3: 2-Phospho-D-glycerate <=> 3-Phospho-D-glycerate. Reaction R01518 (gpmI), as in step 8 of module M00001.
Step 4: 3-Phospho-D-glycerate <=> 3-Phospho-D-glyceroyl phosphate. Reaction R01512 (LK994_07200), as in step 7 of module M00001.
Step 5: 3-Phospho-D-glyceroyl phosphate <=> D-Glyceraldehyde 3-phosphate. Reaction R01061 (gap), as in step 6 of module M00001.
Step 6: D-Glyceraldehyde 3-phosphate <=> Glycerone phosphate. Reaction R01015 (tpiA), as in step 5 of module M00001.
Step 7: Glycerone phosphate + D-Glyceraldehyde 3-phosphate <=> D-Fructose 1,6-bisphosphate. Reaction R01068 (fbaA), as in step 4 of module M00001.
Step 8: D-Fructose 1,6-bisphosphate <=> D-Fructose 6-phosphate. D-Fructose 1,6-bisphosphate + H2O <=> D-Fructose 6-phosphate + Orthophosphate (R00762, EC 3.1.3.11). Catalysed by fructose-1,6-bisphosphatase I: fbp (LK994_00015).

C5 isoprenoid biosynthesis, non-mevalonate pathway (module M00096, complete in this genome)
Step 1: D-Glyceraldehyde 3-phosphate + Pyruvate <=> 1-Deoxy-D-xylulose 5-phosphate. Pyruvate + D-Glyceraldehyde 3-phosphate <=> 1-Deoxy-D-xylulose 5-phosphate + CO2 (R05636, EC 2.2.1.7). Catalysed by 1-deoxy-D-xylulose-5-phosphate synthase: dxs (LK994_02855).
Step 2: 1-Deoxy-D-xylulose 5-phosphate <=> 2-C-Methyl-D-erythritol 4-phosphate. 2-C-Methyl-D-erythritol 4-phosphate + NADP+ <=> 1-Deoxy-D-xylulose 5-phosphate + NADPH + H+ (R05688, EC 1.1.1.267). Catalysed by 1-deoxy-D-xylulose-5-phosphate reductoisomerase: LK994_08390.
Step 3: 2-C-Methyl-D-erythritol 4-phosphate <=> 4-(Cytidine 5'-diphospho)-2-C-methyl-D-erythritol. 2-C-Methyl-D-erythritol 4-phosphate + CTP <=> 4-(Cytidine 5'-diphospho)-2-C-methyl-D-erythritol + Diphosphate (R05633, EC 2.7.7.60). Catalysed by 2-C-methyl-D-erythritol 4-phosphate cytidylyltransferase: LK994_09210.
Step 4: 4-(Cytidine 5'-diphospho)-2-C-methyl-D-erythritol <=> 2-Phospho-4-(cytidine 5'-diphospho)-2-C-methyl-D-erythritol. 4-(Cytidine 5'-diphospho)-2-C-methyl-D-erythritol + ATP <=> 2-Phospho-4-(cytidine 5'-diphospho)-2-C-methyl-D-erythritol + ADP (R05634, EC 2.7.1.148). Catalysed by 4-diphosphocytidyl-2-C-methyl-D-erythritol kinase: ispE (LK994_10515).
Step 5: 2-Phospho-4-(cytidine 5'-diphospho)-2-C-methyl-D-erythritol <=> 2-C-Methyl-D-erythritol 2,4-cyclodiphosphate. 2-Phospho-4-(cytidine 5'-diphospho)-2-C-methyl-D-erythritol <=> 2-C-Methyl-D-erythritol 2,4-cyclodiphosphate + CMP (R05637, EC 4.6.1.12). Catalysed by 2-C-methyl-D-erythritol 2,4-cyclodiphosphate synthase: ispF (LK994_01975).
Step 6: 2-C-Methyl-D-erythritol 2,4-cyclodiphosphate <=> 1-Hydroxy-2-methyl-2-butenyl 4-diphosphate. 2-C-Methyl-D-erythritol 2,4-cyclodiphosphate + 2 Reduced ferredoxin <=> 1-Hydroxy-2-methyl-2-butenyl 4-diphosphate + H2O + 2 Oxidized ferredoxin (R08689, EC 1.17.7.1). Catalysed by (E)-4-hydroxy-3-methylbut-2-enyl-diphosphate synthase: ispG (LK994_02965). Alternatively: 1-Hydroxy-2-methyl-2-butenyl 4-diphosphate + H2O + Oxidized flavodoxin <=> 2-C-Methyl-D-erythritol 2,4-cyclodiphosphate + Reduced flavodoxin (R10859, EC 1.17.7.3). Catalysed by (E)-4-hydroxy-3-methylbut-2-enyl-diphosphate synthase: ispG.
Step 7: 1-Hydroxy-2-methyl-2-butenyl 4-diphosphate <=> Isopentenyl diphosphate. 1-Hydroxy-2-methyl-2-butenyl 4-diphosphate + 2 Reduced ferredoxin + 2 H+ <=> Isopentenyl diphosphate + 2 Oxidized ferredoxin + H2O (R05884, EC 1.17.7.4). Catalysed by 4-hydroxy-3-methylbut-2-en-1-yl diphosphate reductase: LK994_10195.
Step 8: Isopentenyl diphosphate <=> Dimethylallyl diphosphate (R01123, EC 5.3.3.2). Catalysed by isopentenyl-diphosphate Delta-isomerase: idi (LK994_03545).

Lysine biosynthesis, DAP aminotransferase pathway, aspartate => lysine (module M00527, complete in this genome)
Step 1: L-Aspartate <=> 4-Phospho-L-aspartate. ATP + L-Aspartate <=> ADP + 4-Phospho-L-aspartate (R00480, EC 2.7.2.4). Catalysed by aspartate kinase: LK994_00020, LK994_01675; bifunctional aspartokinase / homoserine dehydrogenase 1: thrA (LK994_13315).
